Pseudomonas_SEED_model (Waschina/gapseqEval), a genome-scale metabolic model of an organism or community that the file does not name: subsystems with one or two reactions
The model file names no subsystems; reactions are grouped by the subsystem or pathway that their identifiers have in BiGG, VMH, KEGG or MetaCyc, so a group may be only a fragment of its pathway.

Biosynthesis of siderophore group nonribosomal peptides
- H2O + Isochorismate -> Pyruvate + 2,3-Dihydroxy-2,3-dihydrobenzoate in the cytosol_0. Isochorismate pyruvate-hydrolase (EC 3.3.2.1), encoded by 6666666.524384.peg.1765 or 6666666.524384.peg.4067 or 6666666.524384.peg.3252.

Caprolactam degradation
- H+ + 6-Oxohexanoate <-> H2O + Cyclohexan-1,2-dione in the cytosol_0. cyclohexane 1 2 dione acylhydrolase decyclizing (EC 3.7.1.11), encoded by 6666666.524384.peg.2123.
- H2O + O2 + Cyclohexanamine <-> NH3 + H2O2 + Cyclohexanone in the cytosol_0. Cyclohexylamine:oxygen oxidoreductase (deaminating) (EC 1.4.3.12), encoded by 6666666.524384.peg.808.

superpathway of purines degradation in plants
- H2O + H+ + Guanosine <-> NH3 + Xanthosine in the cytosol_0. Guanosine aminohydrolase (EC 3.5.4.15), encoded by 6666666.524384.peg.5340.

glycerol-3-phosphate to cytochrome bo oxidase electron transfer
- Glycerol-3-phosphate + Ubiquinone-8 -> Glycerone-phosphate + Ubiquinol-8 in the cytosol_0. sn glycerol 3 phosphate ubiquinone 8 oxidoreductase (EC 1.1.5.3, 1.1.99.5), encoded by 6666666.524384.peg.3210 or 6666666.524384.peg.3797.
- Glycerol-3-phosphate + 2-Demethylmenaquinone 8 -> Glycerone-phosphate + 2-Demethylmenaquinol 8 in the cytosol_0. anaerobic glycerol 3 phosphate dehydrogenase (EC 1.1.5.3, 1.1.99.5), encoded by 6666666.524384.peg.3797 or 6666666.524384.peg.3210.

(aminomethyl)phosphonate degradation
- H2O + PPi -> 2 Phosphate + H+ in the cytosol_0. diphosphate phosphohydrolase (EC 3.6.1.1), encoded by 6666666.524384.peg.4261.

Sphingolipid metabolism
- Ceramide + Lecithin <-> Sphingomyelin + 1,2-Diacyl-sn-glycerol in the cytosol_0. ceramide:phosphatidylcholine cholinephosphotransferase (EC 2.7.8.27), encoded by 6666666.524384.peg.3763.

kievitone detoxification
- Kievitone hydrate <-> H2O + Kievitone in the cytosol_0. Kievitone-hydrate hydro-lyase (EC 4.2.1.95), encoded by 6666666.524384.peg.1882 or 6666666.524384.peg.1644.

Fluorobenzoate degradation
- O2 + 3-Fluorocatechol <-> 2 H+ + 2-Fluoro-cis,cis-muconate in the cytosol_0. 3-fluorocatechol:oxygen 1,2-oxidoreductase (EC 1.13.11.1), encoded by 6666666.524384.peg.2649.
- O2 + 4-Fluorocatechol <-> 2 H+ + 3-Fluoro-cis,cis-muconate in the cytosol_0. 4-fluorocatechol:oxygen 1,2-oxidoreductase (EC 1.13.11.1), encoded by 6666666.524384.peg.2649.

anaerobic aromatic compound degradation (Thauera aromatica)
- H2O + 6-Oxo-2-hydroxycyclohexane-1-carboxyl-CoA <-> H+ + 3-Hydroxypimelyl-CoA in the cytosol_0. rxn03872 (EC 3.1.2.-, 3.7.1.21), encoded by 6666666.524384.peg.3841.

pyruvate fermentation to opines
- H2O + NAD + beta-Alanopine <-> NADH + Pyruvate + H+ + beta-Alanine in the cytosol_0. N D 1 carboxyethyl beta alanine NAD plus oxidoreductase beta alanine forming (EC 1.5.1.26), encoded by 6666666.524384.peg.372.

Carbon fixation pathways in prokaryotes
- (3S)-Citryl-CoA <-> Acetyl-CoA + Oxaloacetate + H+ in the cytosol_0. 3S citryl CoA oxaloacetate lyase acetyl CoA forming (EC 4.1.3.34), encoded by 6666666.524384.peg.3146.
- Fumarate + FADH2 -> FAD + Succinate + H+ in the cytosol_0. Succinate:(acceptor) oxidoreductase (EC 1.3.99.1), encoded by 6666666.524384.peg.1667 or 6666666.524384.peg.1668 or (6666666.524384.peg.1670 and 6666666.524384.peg.1669 and unknown gene).

Flavonoid biosynthesis
- NADPH + 4 H+ + 3 Malonyl-CoA + 4-Coumaroyl-CoA <-> H2O + NADP + 4 CoA + 3 CO2 + Isoliquiritigenin in the cytosol_0. malonyl-CoA:4-coumaroyl-CoA malonyltransferase (cyclizing, reducing) (EC 1.3.1.-, 2.3.1.170, 2.3.1.74), encoded by 6666666.524384.peg.3802 or 6666666.524384.peg.242.

Cyanoamino acid metabolism
- L-Glutamate + L-3-Cyanoalanine <-> H2O + gamma-Glutamyl-beta-cyanoalanine in the cytosol_0. (5-Glutamyl)-peptide:amino-acid 5-glutamyltransferase (EC 2.3.2.2), encoded by 6666666.524384.peg.383 or 6666666.524384.peg.1410 or 6666666.524384.peg.173.
- (Z)-Phenylacetaldehyde oxime <-> H2O + Benzyl cyanide in the cytosol_0. (Z)-phenylacetaldehyde-oxime hydro-lyase (EC 4.99.1.7), encoded by 6666666.524384.peg.5584 or 6666666.524384.peg.5196.

Monoterpenoid biosynthesis
- NADPH + O2 + H+ + (+)-Limonene <-> H2O + NADP + (+)-trans-Carveol in the cytosol_0. limonene NADPH oxygen oxidoreductase 6 hydroxylating (EC 1.14.13.80, 1.14.14.53), encoded by 6666666.524384.peg.3084.

fructan biosynthesis
- 2 Sucrose <-> D-Glucose + 1F-beta-D-Fructosylsucrose in the cytosol_0. sucrose sucrose 1 beta D fructosyltransferase (EC 2.4.1.99), encoded by 6666666.524384.peg.5185 or 6666666.524384.peg.4618.

Steroid hormone biosynthesis
- H2O + Dehydroepiandrosterone sulfate <-> Sulfate + H+ + DHA in the cytosol_0. 3beta-Hydroxyandrost-5-en-17-one 3-sulfate sulfohydrolase (EC 3.1.6.2), encoded by 6666666.524384.peg.31.

glycerol degradation I
- Glycerol [cytosol_0] <-> Glycerol [extracellular_0]. glycerol transport in/out via diffusion reversible, encoded by 6666666.524384.peg.3793.

citrate lyase activation
- ATP + Dephospho-CoA <-> Adenine + 2'-(5''-triphosphoribosyl)-3'-dephospho-CoA in the cytosol_0. ATP 3 dephospho CoA 5 triphosphoribosyltransferase (EC 2.4.2.52, 2.7.8.25), encoded by 6666666.524384.peg.4901.

catechol degradation to beta-ketoadipate
- Muconolactone <-> H+ + cis,cis-Muconate in the cytosol_0. 2,5-Dihydro-5-oxofuran-2-acetate lyase (decyclizing) (EC 5.5.1.1), encoded by 6666666.524384.peg.2651.
- Muconolactone <-> 3-oxoadipate-enol-lactone in the cytosol_0. 5 oxo 2 5 dihydrofuran 2 acetate delta3 delat2 isomerase (EC 5.3.3.4), encoded by 6666666.524384.peg.2650.

superpathway of phospholipid biosynthesis I (bacteria)
- Glycerol-3-phosphate + strcoa -> CoA + 1-octadecanoyl-sn-glycerol 3-phosphate in the cytosol_0. acyl CoA sn glycerol 3 phosphate 1 O acyltransferase (EC 2.3.1.15), encoded by 6666666.524384.peg.3886.

Clavulanic acid biosynthesis
- L-Arginine + Glyceraldehyde3-phosphate <-> Phosphate + H+ + L-N2-(2-Carboxyethyl)arginine in the cytosol_0. rxn03762 (EC 2.5.1.66), encoded by 6666666.524384.peg.4693.

acetyl-CoA fermentation to butanoate II
- NADP + 3-Hydroxybutanoyl-CoA <-> NADPH + 2 H+ + Acetoacetyl-CoA in the cytosol_0. (S)-3-Hydroxybutanoyl-CoA:NADP+ oxidoreductase (EC 1.1.1.157, 1.1.1.36), encoded by 6666666.524384.peg.1714.

Bisphenol degradation
- O2 + Resacetophenone <-> Formate + 2 H+ + 4-Hydroxybenzoate in the cytosol_0. 2,4'-dihydroxyacetophenone oxidoreductase (C-C-bond-cleaving) (EC 1.13.11.41), encoded by 6666666.524384.peg.4326.

Arachidonic acid metabolism
- 2 GSH + 15(S)-HPETE <-> H2O + Oxidized glutathione + 15(S)-HETE in the cytosol_0. Glutathione: 15-HPETE oxidoreductase (EC 1.11.1.9), encoded by 6666666.524384.peg.1357 or 6666666.524384.peg.3000 or 6666666.524384.peg.886.
- 2 GSH + 5(S)-HPETE <-> H2O + Oxidized glutathione + 5-HETE in the cytosol_0. Glutathione: 5-HPETE oxidoreductase (EC 1.11.1.9), encoded by 6666666.524384.peg.3000 or 6666666.524384.peg.886 or 6666666.524384.peg.1357.

Ether lipid metabolism
- CMP + 2 H+ + Plasmenylethanolamine <-> CDPethanolamine + 1-Alkenyl-2-acylglycerol in the cytosol_0. rxn07261 (EC 2.7.8.1), encoded by 6666666.524384.peg.4657.
- CDPethanolamine + 1-Alkyl-2-acylglycerol <-> CMP + 2 H+ + 1-Alkyl-2-acylglycerophosphoethanolamine in the cytosol_0. CDPethanolamine 1 alkyl 2 acylglycerol ethanolaminephosphotransferase (EC 2.7.8.1), encoded by 6666666.524384.peg.4657.

Lipoic acid metabolism
- ATP + Lipoate <-> PPi + Lipoyl-AMP in the cytosol_0. ATP:lipoate adenylyltransferase (EC 2.7.7.63), encoded by 6666666.524384.peg.4523.

Indole alkaloid biosynthesis
- S-Adenosyl-L-methionine + 16-Methoxy-2,3-dihydro-3-hydroxytabersonine <-> S-Adenosyl-homocysteine + H+ + Deacetoxyvindoline in the cytosol_0. S Adenosyl L methionine 16 methoxy 2 3 dihydro 3 hydroxytabersonine N methyltransferase (EC 2.1.1.99), encoded by 6666666.524384.peg.4988 or 6666666.524384.peg.1684.

D-Arginine and D-ornithine metabolism
- Ornithine <-> D-Ornithine in the cytosol_0. ornithine racemase (EC 5.1.1.10, 5.1.1.12, 5.1.1.9), encoded by 6666666.524384.peg.1829 or 6666666.524384.peg.3198 or 6666666.524384.peg.5466.
- L-Arginine <-> D-Arginine in the cytosol_0. arginine racemase (EC 5.1.1.9), encoded by 6666666.524384.peg.3198 or 6666666.524384.peg.1829 or 6666666.524384.peg.5466.

superoxide radicals degradation
- 2 H+ + 2 O2- -> O2 + H2O2 in the cytosol_0. Superoxide:superoxide oxidoreductase (EC 1.15.1.1), encoded by 6666666.524384.peg.4608 or 6666666.524384.peg.4712.

superpathway of chorismate metabolism
- H2O + GTP -> Formate + H+ + 7,8-Dihydroneopterin 3'-triphosphate in the cytosol_0. GTP 7,8-8,9-dihydrolase (EC 3.5.4.16), encoded by (6666666.524384.peg.1762 or 6666666.524384.peg.3641) or 6666666.524384.peg.5830.
- 1-4-Dihydroxy-2-naphthoate + Farnesylfarnesylgeraniol -> PPi + 2-Demethylmenaquinol 8 + CO2 in the cytosol_0. 1,4-dihydroxy-2-naphthoate octaprenyltransferase (EC 2.5.1.74), encoded by unknown gene.

choline-O-sulfate degradation
- H2O + Choline sulfate -> Sulfate + H+ + Choline in the cytosol_0. Choline sulfate sulfohydrolase (EC 3.1.6.6), encoded by 6666666.524384.peg.31.

TCA cycle VII (acetate-producers)
- L-Malate + Ubiquinone-8 -> Oxaloacetate + Ubiquinol-8 in the cytosol_0. FAD dependent malate dehydrogenase (EC 1.1.5.4, 1.1.99.16), encoded by 6666666.524384.peg.4894 or 6666666.524384.peg.3656.

Flavone and flavonol biosynthesis
- S-Adenosyl-L-methionine + Apigenin <-> S-Adenosyl-homocysteine + H+ + Acacetin in the cytosol_0. S Adenosyl L methionine 5 7 4 trihydroxyflavone 4 O methyltransferase (EC 2.1.1.75), encoded by 6666666.524384.peg.5837.

rubber biosynthesis
- Isopentenyldiphosphate + Farnesyldiphosphate -> PPi + H+ + trans,trans,cis-Geranylgeranyl diphosphate in the cytosol_0. Farnesyl diphosphate Isopentenyl diphosphate farnesyl cistransferase (EC 2.5.1.-), encoded by 6666666.524384.peg.3865.

Lipid A-core biosynthesis (E. coli K-12)
- kdo2-lipid a + 3 H+ + ADP-L-glycero-D-manno-heptose -> ADP + heptosyl-kdo2-lipidA in the cytosol_0. heptosyltransferase I (LPS core synthesis) (EC 2.4.-.-), encoded by unknown gene.
- ADP-L-glycero-D-manno-heptose + heptosyl-kdo2-lipidA <-> ADP + heptosyl-heptosyl-kdo2-lipidA in the cytosol_0. heptosyltransferase II (LPS core synthesis) (EC 2.-.-.-), encoded by 6666666.524384.peg.5283.

sophoraflavanone G biosynthesis
- DMAPP + Leachianone G <-> PPi + H+ + Sophoraflavanone G in the cytosol_0. dimethylallyl-diphosphate:leachianone-G 2''-dimethylallyltransferase (EC 2.5.1.71), encoded by 6666666.524384.peg.5211.

formaldehyde oxidation II (glutathione-dependent)
- NADP + S-(Hydroxymethyl)glutathione <-> NADPH + H+ + S-Formylglutathione in the cytosol_0. S-(hydroxymethyl)glutathione:NADP+ oxidoreductase (EC 1.1.1.284), encoded by 6666666.524384.peg.3842.

superpathway of phospholipid biosynthesis II (plants)
- CTP + N-Methylethanolamine phosphate <-> PPi + CDP-N-methylethanolamine in the cytosol_0. CTP:N-methylethanolamine-phosphate cytidylyltransferase (EC 2.7.7.57), encoded by 6666666.524384.peg.3846.

ATP biosynthesis
- ADP [cytosol_0] + Phosphate [cytosol_0] + 4 H+ [extracellular_0] <-> H2O [cytosol_0] + ATP [cytosol_0] + 3 H+ [cytosol_0]. F1 ATPase (EC 3.6.3.14, 7.1.2.2), encoded by 6666666.524384.peg.5848 and unknown gene and 6666666.524384.peg.5844 and 6666666.524384.peg.5847 and 6666666.524384.peg.5846 and 6666666.524384.peg.5852 and unknown gene and 6666666.524384.peg.5845 and unknown gene.

Stilbenoid, diarylheptanoid and gingerol biosynthesis
- 3 H+ + 3 Malonyl-CoA + Cinnamoyl-CoA <-> 4 CoA + 4 CO2 + Pinosylvin in the cytosol_0. Malonyl-CoA:cinnamoyl-CoA malonyltransferase (cyclizing) (EC 2.3.1.146), encoded by 6666666.524384.peg.4890.

Isoflavonoid biosynthesis
- NADP + 2'-Hydroxydihydrodaidzein <-> NADPH + H+ + 2'-Hydroxydaidzein in the cytosol_0. 2'-hydroxy-2,3-dihydrodaidzein:NADP+ 2-oxidoreductase (EC 1.3.1.51), encoded by 6666666.524384.peg.3087.

adenosylcobalamin biosynthesis II (aerobic)
- S-Adenosyl-L-methionine + UroporphyrinogenIII <-> S-Adenosyl-homocysteine + H+ + Precorrin 1 in the cytosol_0. S-adenosyl-L-methionine:uroporphyrinogen-III C-methyltransferase (EC 2.1.1.107), encoded by 6666666.524384.peg.2762 or 6666666.524384.peg.544 or 6666666.524384.peg.1872.
- S-Adenosyl-L-methionine + Precorrin 1 <-> S-Adenosyl-homocysteine + Precorrin 2 in the cytosol_0. S-adenosyl-L-methionine:precorrin-1 C-methyltransferase (EC 2.1.1.107), encoded by 6666666.524384.peg.1872 or 6666666.524384.peg.544 or 6666666.524384.peg.2762.

D-Alanine metabolism
- L-Alanine <-> D-Alanine in the cytosol_0. alanine racemase (EC 5.1.1.1), encoded by 6666666.524384.peg.5196 or 6666666.524384.peg.5584.
- 2 D-Alanine + ATP -> Ala-Ala + ADP + H+ + Phosphate in the cytosol_0. D-AlanineD-Alanine ligase (ADP-forming) (EC 6.3.2.4), encoded by unknown gene.

L-carnitine degradation II
- NAD + Carnitine <-> NADH + H+ + 3-Dehydrocarnitine in the cytosol_0. Carnitine:NAD+ 3-oxidoreductase (EC 1.1.1.108), encoded by 6666666.524384.peg.5671.

Toluene degradation
- O2 + 4-Methylcatechol <-> 2 H+ + 3-Methyl-cis,cis-muconate in the cytosol_0. 4-Methylcatechol:oxygen 1,2-oxidoreductase(decyclizing) (EC 1.13.11.1), encoded by 6666666.524384.peg.2649.
- NAD + (Hydroxymethylphenyl)succinyl-CoA <-> NADH + H+ + Benzoylsuccinyl-CoA in the cytosol_0. (3S)-3-Hydroxyacyl-CoA:NAD+ oxidoreductase (EC 1.1.1.35), encoded by 6666666.524384.peg.1714 or 6666666.524384.peg.3198 or 6666666.524384.peg.2699 or 6666666.524384.peg.1829 or 6666666.524384.peg.5466.

superpathway of methylglyoxal degradation
- D-Lactate + Ubiquinone-8 -> Pyruvate + Ubiquinol-8 in the cytosol_0. D-lactate dehydrogenase (EC 1.1.-.-, 1.1.2.4, 1.1.5.-), encoded by 6666666.524384.peg.978.

aerobic respiration I (cytochrome c)
- NADH + H+ + Ubiquinone-8 -> NAD + Ubiquinol-8 in the cytosol_0. dihydronicotinamide adenine dinucleotide coenzyme Q reductase (EC 1.6.5.2, 1.6.5.3, 1.6.5.9), encoded by 6666666.524384.peg.4783 or 6666666.524384.peg.2845.
- Succinate + Ubiquinone-8 <-> Fumarate + Ubiquinol-8 in the cytosol_0. fumarate reductase complex ie FRD involved in anaerobic respiration repressed in aerobic respiration (EC 1.3.5.1, 1.3.99.1), encoded by 6666666.524384.peg.1669 or unknown genes and 6666666.524384.peg.1668 and unknown gene and 6666666.524384.peg.1667) or (6666666.524384.peg.1669 and 6666666.524384.peg.1670).

acetoin degradation
- NAD + CoA + ACTN <-> NADH + Acetyl-CoA + H+ + Acetaldehyde in the cytosol_0. acetyl CoA acetoin O acetyltransferase (EC 2.3.1.190), encoded by 6666666.524384.peg.4387 and 6666666.524384.peg.4386 and 6666666.524384.peg.4385 and unknown gene.

L-carnitine degradation I
- Carnitinyl-CoA <-> H2O + crotonobetainyl-CoA in the cytosol_0. Carnityl-CoA dehydratse (EC 4.2.1.-, 4.2.1.149), encoded by 6666666.524384.peg.5249.

Selenocompound metabolism
- H2O + ATP + Selenide <-> Phosphate + AMP + 2 H+ + Selenophosphate in the cytosol_0. ATP:selenide, water phosphotransferase (EC 2.7.9.3), encoded by 6666666.524384.peg.1728.

Metabolism of xenobiotics by cytochrome P450
- NADH + H+ + Chloral hydrate <-> H2O + NAD + Trichloroethanol in the cytosol_0. Trichloroethanol:NAD+ oxidoreductase (EC 1.1.1.1), encoded by 6666666.524384.peg.2244 or 6666666.524384.peg.5713 or 6666666.524384.peg.5464 or 6666666.524384.peg.1212 or 6666666.524384.peg.2411 or 6666666.524384.peg.2106.

Glycosphingolipid biosynthesis - ganglio series
- CMP-N-acetylneuraminate + GM3 <-> CMP + H+ + GD3 in the cytosol_0. CMP N acetylneuraminate alpha N acetylneuraminyl 2 3 beta D galactoside alpha 2 8 N acetylneuraminyltransferase (EC 2.4.99.8), encoded by 6666666.524384.peg.4273.

pyruvate fermentation to hexanol (engineered)
- NADH + H+ + (2E)-Hexenoyl-CoA -> NAD + Hexanoyl-CoA in the cytosol_0. trans 2 hexenoyl CoA reductase NAD plus (EC 1.3.1.44), encoded by 6666666.524384.peg.2697 or 6666666.524384.peg.2469.

long-chain fatty acid activation
- ATP + CoA + ocdca -> PPi + AMP + H+ + strcoa in the cytosol_0. acyl coenzyme A ligase (EC 6.2.1.3), encoded by 6666666.524384.peg.3495 or 6666666.524384.peg.3494 or 6666666.524384.peg.1703 or 6666666.524384.peg.4081.
- ATP + CoA + Myristic acid -> PPi + AMP + H+ + Myristoyl-CoA in the cytosol_0. acyl coenzyme A ligase (EC 6.2.1.3), encoded by 6666666.524384.peg.3494 or 6666666.524384.peg.3495 or 6666666.524384.peg.1703 or 6666666.524384.peg.4081.

L-lysine biosynthesis V
- NADPH + H+ + N2-Acetyl-L-aminoadipyl-delta-phosphate -> NADP + Phosphate + N2-Acetyl-L-aminoadipate semialdehyde in the cytosol_0. rxn04658 (EC 1.2.1.-), encoded by 6666666.524384.peg.3304 or 6666666.524384.peg.3505.

L-valine degradation I
- FADH2 + Methacrylyl-CoA -> FAD + H+ + Isobutyryl-CoA in the cytosol_0. isobutyryl CoA dehydrogenase (EC 1.3.8.-), encoded by 6666666.524384.peg.792.

Sesquiterpenoid and triterpenoid biosynthesis
- Farnesyldiphosphate <-> PPi + H+ + alpha-Farnesene in the cytosol_0. 2E 6E farnesyl diphosphate lyase 3E 6E alpha farnesene forming (EC 4.2.3.46), encoded by 6666666.524384.peg.1769.

Atrazine degradation
- H2O + Biuret <-> NH3 + Allophanate in the cytosol_0. biuret amidohydrolase (EC 3.5.1.84), encoded by 6666666.524384.peg.1185 or 6666666.524384.peg.19 or 6666666.524384.peg.1184.

superpathway of cytosolic glycolysis (plants), pyruvate dehydrogenase and TCA cycle
- NAD + CoA + 2-Oxoglutarate <-> NADH + CO2 + Succinyl-CoA in the cytosol_0. 2 Oxoglutarate dehydrogenase complex (EC 1.2.1.M9, 1.2.4.2, 1.8.1.4), encoded by 6666666.524384.peg.1671 or 6666666.524384.peg.1673 or 6666666.524384.peg.1672 or 6666666.524384.peg.5579.

Drug metabolism - other enzymes
- PRPP + 5-FU <-> PPi + 5-Fluorouridine monophosphate in the cytosol_0. 5 fluorouridine monophosphate diphosphate phospho alpha D ribosyl transferase (EC 2.4.2.10), encoded by 6666666.524384.peg.3295.
- H2O + H+ + 5'-Deoxy-5-fluorocytidine <-> NH3 + Doxifluridine in the cytosol_0. 5'-deoxy-5-fluorocytidine aminohydrolase (EC 3.5.4.5), encoded by 6666666.524384.peg.1892.

Styrene degradation
- H2O + Acrylamide -> NH3 + Acrylate in the cytosol_0. AMID5 (EC 3.5.1.4), encoded by 6666666.524384.peg.4016 or 6666666.524384.peg.3811 or 6666666.524384.peg.3567.

Polyketide sugar unit biosynthesis
- dTDP-4-amino-4,6-dideoxy-D-glucose <-> NH3 + dTDP-3-oxo-4,6-dideoxy-D-glucose in the cytosol_0. dTDP-4-amino-4,6-dideoxy-D-glucose ammonia-lyase(dTDP-3-oxo-4,6-dideoxy-D-glucose-forming) (EC 4.3.1.-), encoded by 6666666.524384.peg.4084 or 6666666.524384.peg.5174.

L-cysteine degradation III
- HCN + Mercaptopyruvate <-> Pyruvate + H+ + Thiocyanate in the cytosol_0. 3-mercaptopyruvate:cyanide sulfurtransferase (EC 2.8.1.2), encoded by 6666666.524384.peg.532.

pentose phosphate pathway (oxidative branch) I
- NADP + D-glucose-6-phosphate <-> NADPH + H+ + 6-phospho-D-glucono-1-5-lactone in the cytosol_0. D glucose 6 phosphate NADP plus 1 oxidoreductase (EC 1.1.1.363, 1.1.1.49), encoded by 6666666.524384.peg.3371 or 6666666.524384.peg.5726.

beta-alanine biosynthesis II
- ATP + CoA + Propionate <-> PPi + AMP + H+ + Propionyl-CoA in the cytosol_0. Propanoate:CoA ligase (AMP-forming) (EC 6.2.1.1, 6.2.1.17), encoded by 6666666.524384.peg.3779.

2'-deoxymugineic acid phytosiderophore biosynthesis
- 3 S-Adenosyl-L-methionine <-> 4 H+ + 3 5-Methylthioadenosine + Nicotianamine in the cytosol_0. S adenosyl L methionine S adenosyl L methionine 3 amino 3 carboxypropyltransferase (EC 2.5.1.43), encoded by 6666666.524384.peg.2226 or 6666666.524384.peg.2864.

superpathway of (Kdo)2-lipid A biosynthesis
- D-Ribulose5-phosphate -> D-Arabinose5-phosphate in the cytosol_0. D arabinose 5 phosphate aldose ketose isomerase (EC 5.3.1.13), encoded by unknown gene.

superpathway of branched chain amino acid biosynthesis
- H+ + 2-Aceto-2-hydroxybutanoate + NADPH -> NADP + 2,3-Dihydroxy-3-methylvalerate in the cytosol_0. ketol-acid reductoisomerase (2-Acetolactate) (EC 1.1.1.86), encoded by unknown gene.